One subsystem of 2173.0 (lanl/friendlyNets), a genome-scale metabolic model of Methanobrevibacter smithii: 3 reactions and 6 genes.
The model file names no subsystems; reactions are grouped by the subsystem or pathway that their identifiers have in BiGG, VMH, KEGG or MetaCyc, so a group may be only a fragment of its pathway.

- 2-Phenylacetamide + H2O + H+ ⇌ PACT + NH3 in the cytosol. 2-phenylacetamide amidohydrolase (EC 3.5.1.4), encoded by BDF81568.1.
- (3S)-3-Hydroxyadipyl-CoA + NAD + 4 H+ ⇌ 3-Oxoadipyl-CoA + NADH in the cytosol. (S)-3-hydroxyacyl-CoA:NAD+ oxidoreductase (EC 1.1.1.157, 1.1.1.35), encoded by BDF82590.1.
- 2-Oxoglutarate + L-Phenylalanine ⇌ L-Glutamate + Phenylpyruvate in the cytosol. L-Phenylalanine:2-oxoglutarate aminotransferase (EC 2.6.1.1, 2.6.1.5, 2.6.1.57), encoded by BDF81456.1 or BDF83123.1 or BDF82015.1 or BDF82408.1 or ((BDF81456.1 or BDF82015.1 or BDF82408.1) and BDF83123.1).

Genes: BDF81568.1, BDF82590.1, BDF81456.1, BDF83123.1, BDF82015.1, BDF82408.1

Subsystem: Phenylalanine metabolism